A KEGG organism pathway
Organism: Bacillus subtilis XF-1 (Prokaryotes > Bacteria > Bacilli > Bacillus)
Projected from a reference pathway through KEGG orthologs, so not all of it need apply to this organism.

## Genes
  ddl (C663_0454): D-alanyl-alanine synthetase A [K01921; EC 6.3.2.4]
  alrA (C663_1820): alanine racemase [K01775; EC 5.1.1.1]
  alr1 (C663_0462): D-alanine racemase [K01775; EC 5.1.1.1]
  murF (C663_0455): UDP-N-acetylmuramoylalanyl-D-glutamyl-2,6-diaminopimelate-D-alanyl-D-alanine ligase [K01929; EC 6.3.2.10]
  mraY (C663_1563): phospho-N-acetylmuramoyl-pentapeptide-transferase [K01000; EC 2.7.8.13]
  murG (C663_1566): N-acetylglucosaminyl transferase [K02563; EC 2.4.1.227]
  yodJ (C663_2017): D-alanyl-D-alanine carboxypeptidase lipoprotein [K07260; EC 3.4.17.14]

This pathway is Vancomycin resistance - Bacillus subtilis XF-1.
KEGG pathway bsx01502
Class: Human Diseases > Drug resistance: antimicrobial

Vancomycin (VCM) is a glycopeptide antibiotic agent that inhibits the synthesis of peptidolgycan in the production of bacterial cell walls. It is active in most Gram-positive bacteria and acts by binding to the D-Ala-D-Ala C-terminus of pentapeptide, thus blocking the addition of subunits to the peptidoglycan backbone. The resistance to VCM was first described among enterococci in the late 1980s in Europe. Subsequently, vancomycin-resistant enteococci (VRE) have been observed in many countries. The genes encoding resistance are carried on plasmids that can tranfer themselves from cell to cell and on tranponsons that can jump from plamids to the chromosome. Up to now, at least six resistance operon types are characterized, namely VanA, VanB, VanC, VanD, VanE and VanG. The VanA and VanB operons are detected on plasmids or in the chromosome, whereas the rest are found in the chromosome. In addition, Streptomyces, which is non-pathogenic, non-glycopeptide-producing actinomycete, also shows high-level resistance to VCM. In Streptomyces, novel genes (vanK and vanJ) are characterized with no counterparts found in the resistance clusters of pathogenic bacteria. The expression of vancomycin resistance pathway is induced by the VanS-VanR two component system, and D-Ala-D-Lac or D-Ala-D-Ser dipsipeptides are formed in place of D-Ala-D-Ala dipeptide. Thus, VCM cannot bind to pentadepsipeptide[D-Lac] or pentadepsipeptide[D-Ser]. The D-Ala-D-Lac variation shows high levels of resistance to VCM, especially in VanA type, wheras the D-Ala-D-Ser variation shows low levels of resistance. The modified pepidoglycan can interact with cross-linking enzymes (PBPs), thus cell wall is successfully formed.
